One subsystem of Path2Models BMID000000140855, a genome-scale metabolic model of Capnocytophaga canimorsus (strain 5): 1 reaction and 1 gene.
The model assigns no subsystems; reactions are grouped by the KEGG pathway of their KEGG reaction, so a group may be only a fragment of its pathway. Arrows are two-way because the pipeline did not curate directions.

reaction | equation | compartment | EC | gene rule | PMID
delta2-isopentenyl-diphosphate:tRNA isopentenyltransferase | Dimethylallyl diphosphate + polynucleotide ⇌ diphosphate(3-) + tRNA containing 6-isopentenyladenosine | intracellular | 2.5.1.75, 2.5.1.8 | Ccan_10310 | -

Subsystem: Zeatin biosynthesis